KBase model GCF_000247605.1: Reactions with no subsystem (part 2 of 2)
Organism: Acetobacterium woodii DSM 1030
225 reactions and 181 genes.

103. 6-methyl-trans-oct-2-enoyl-ACP:NAD+ oxidoreductase (A-specific), EC 1.3.1.0
   NADH + H+ + 6-methyl-trans-oct-2-enoyl-ACP => NAD + 6-methyl-octanoyl-ACP  (cytosol)

104. 6-methyl-octanoyl-ACP:malonyl-[acyl-carrier-protein] C-acyltransferase (decarboxylating), EC 2.3.1.0
   Malonyl-acyl-carrierprotein- + 6-methyl-octanoyl-ACP => CO2 + ACP + 8-methyl-3-oxo-decanoyl-ACP  (cytosol)
   Genes: AWO_RS09870 and AWO_RS09895

105. 8-methyl-3-oxo-decanoyl-ACP:NADP+ oxidoreductase, EC 1.1.1.0
   NADPH + H+ + 8-methyl-3-oxo-decanoyl-ACP <=> NADP + 8-methyl-3-hydroxy-decanoyl-ACP  (cytosol)
   Genes: AWO_RS09875 and AWO_RS09120 and AWO_RS16205 and AWO_RS06855 and AWO_RS11835 and AWO_RS12030 and AWO_RS06250 and AWO_RS12020 and AWO_RS06395 and AWO_RS09460

106. 8-methyl-3-hydroxy-decanoyl-ACP hydro-lyase, EC 4.2.1.0
   8-methyl-3-hydroxy-decanoyl-ACP => H2O + 8-methyl-trans-dec-2-enoyl-ACP  (cytosol)

107. 8-methyl-trans-dec-2-enoyl-ACP:NAD+ oxidoreductase (A-specific), EC 1.3.1.0
   NADH + H+ + 8-methyl-trans-dec-2-enoyl-ACP => NAD + 8-methyl-decanoyl-ACP  (cytosol)

108. 8-methyl-decanoyl-ACP:malonyl-[acyl-carrier-protein] C-acyltransferase (decarboxylating), EC 2.3.1.0
   Malonyl-acyl-carrierprotein- + 8-methyl-decanoyl-ACP => CO2 + ACP + 10-methyl-3-oxo-dodecanoyl-ACP  (cytosol)
   Genes: AWO_RS09870 and AWO_RS09895

109. 10-methyl-3-oxo-dodecanoyl-ACP:NADP+ oxidoreductase, EC 1.1.1.0
   NADPH + H+ + 10-methyl-3-oxo-dodecanoyl-ACP <=> NADP + 10-methyl-3-hydroxy-dodecanoyl-ACP  (cytosol)
   Genes: AWO_RS09875 and AWO_RS09120 and AWO_RS16205 and AWO_RS06855 and AWO_RS11835 and AWO_RS12030 and AWO_RS06250 and AWO_RS12020 and AWO_RS06395 and AWO_RS09460

110. 10-methyl-3-hydroxy-dodecanoyl-ACP hydro-lyase, EC 4.2.1.0
   10-methyl-3-hydroxy-dodecanoyl-ACP => H2O + 10-methyl-trans-dodec-2-enoyl-ACP  (cytosol)

111. 10-methyl-trans-dodec-2-enoyl-ACP:NAD+ oxidoreductase (A-specific), EC 1.3.1.0
   NADH + H+ + 10-methyl-trans-dodec-2-enoyl-ACP => NAD + 10-methyl-dodecanoyl-ACP  (cytosol)

112. 10-methyl-dodecanoyl-ACP:malonyl-[acyl-carrier-protein] C-acyltransferase (decarboxylating), EC 2.3.1.0
   Malonyl-acyl-carrierprotein- + 10-methyl-dodecanoyl-ACP => CO2 + ACP + 12-methyl-3-oxo-tetra-decanoyl-ACP  (cytosol)
   Genes: AWO_RS09870 and AWO_RS09895

113. 12-methyl-3-oxo-tetra-decanoyl-ACP:NADP+ oxidoreductase, EC 1.1.1.0
   NADPH + H+ + 12-methyl-3-oxo-tetra-decanoyl-ACP <=> NADP + 12-methyl-3-hydroxy-tetra-decanoyl-ACP  (cytosol)
   Genes: AWO_RS09875 and AWO_RS09120 and AWO_RS16205 and AWO_RS06855 and AWO_RS12030 and AWO_RS11835 and AWO_RS06250 and AWO_RS12020 and AWO_RS06395 and AWO_RS09460

114. 12-methyl-3-hydroxy-tetra-decanoyl-ACP hydro-lyase, EC 4.2.1.0
   12-methyl-3-hydroxy-tetra-decanoyl-ACP => H2O + 12-methyl-trans-tetra-dec-2-enoyl-ACP  (cytosol)

115. 12-methyl-trans-tetra-dec-2-enoyl-ACP:NAD+ oxidoreductase (A-specific), EC 1.3.1.0
   NADH + H+ + 12-methyl-trans-tetra-dec-2-enoyl-ACP => NAD + 12-methyl-tetra-decanoyl-ACP  (cytosol)

116. 12-methyl-tetra-decanoyl-ACP:malonyl-[acyl-carrier-protein] C-acyltransferase (decarboxylating), EC 2.3.1.0
   Malonyl-acyl-carrierprotein- + 12-methyl-tetra-decanoyl-ACP => CO2 + ACP + 14-methyl-3-oxo-hexa-decanoyl-ACP  (cytosol)
   Genes: AWO_RS09870 and AWO_RS09895

117. 14-methyl-3-oxo-hexa-decanoyl-ACP:NADP+ oxidoreductase, EC 1.1.1.0
   NADPH + H+ + 14-methyl-3-oxo-hexa-decanoyl-ACP <=> NADP + 14-methyl-3-hydroxy-hexa-decanoyl-ACP  (cytosol)
   Genes: AWO_RS09875 and AWO_RS09120 and AWO_RS16205 and AWO_RS06855 and AWO_RS12030 and AWO_RS11835 and AWO_RS06250 and AWO_RS12020 and AWO_RS06395 and AWO_RS09460

118. 14-methyl-3-hydroxy-hexa-decanoyl-ACP hydro-lyase, EC 4.2.1.0
   14-methyl-3-hydroxy-hexa-decanoyl-ACP => H2O + 14-methyl-trans-hexa-dec-2-enoyl-ACP  (cytosol)

119. 14-methyl-trans-hexa-dec-2-enoyl-ACP:NAD+ oxidoreductase (A-specific), EC 1.3.1.0
   NADH + H+ + 14-methyl-trans-hexa-dec-2-enoyl-ACP => NAD + 14-methyl-hexa-decanoyl-ACP  (cytosol)

120. citrate hydroxymutase, EC 4.2.1.3
   Citrate <=> Isocitrate  (cytosol)
   Genes: AWO_RS01830

121. DNA replication
   => DNA replication  (cytosol)
   Genes: AWO_RS00005 and AWO_RS00010 and AWO_RS06585 and AWO_RS18990 and AWO_RS11150 and AWO_RS09970 and AWO_RS13245 and AWO_RS18170 and AWO_RS00030 and AWO_RS08530 and AWO_RS13100 and AWO_RS01535 and AWO_RS09275 and AWO_RS15365 and AWO_RS01540 and AWO_RS10930 and AWO_RS12510 and AWO_RS04920 and AWO_RS05770 and AWO_RS04915 and AWO_RS00025

122. aminopeptidase, EC 3.4.13.18
   H2O + gly-asp-L <=> Glycine + L-Aspartate  (cytosol)
   Genes: AWO_RS16830 and AWO_RS14605

123. Gly-Phe aminopeptidase, EC 3.4.11.2
   H2O + Gly-Phe <=> Glycine + L-Phenylalanine  (cytosol)
   Genes: AWO_RS16830 and AWO_RS14605

124. aminopeptidase, EC 3.4.13.18
   H2O + L-alanylglycine <=> Glycine + L-Alanine  (cytosol)
   Genes: AWO_RS16830 and AWO_RS14605

125. Gly-Try aminopeptidase, EC 3.4.11.2
   H2O + Gly-Tyr <=> Glycine + L-Tyrosine  (cytosol)
   Genes: AWO_RS16830 and AWO_RS14605

126. aminopeptidase, EC 3.4.13.18
   H2O + Gly-Gln <=> Glycine + L-Glutamine  (cytosol)
   Genes: AWO_RS16830 and AWO_RS14605

127. Gly-Cys aminopeptidase, EC 3.4.11.2
   H2O + Gly-Cys <=> Glycine + L-Cysteine  (cytosol)
   Genes: AWO_RS16830 and AWO_RS14605

128. methionyl aminopeptidase
   H2O + gly-glu-L <=> L-Glutamate + Glycine  (cytosol)
   Genes: AWO_RS16830 and AWO_RS14605

129. 10-Formyltetrahydrofolate:L-glutamate ligase (ADP-forming), EC 6.3.2.12, 6.3.2.17
   ATP + L-Glutamate + 10-Formyltetrahydrofolate => ADP + Phosphate + H+ + 10-Formyl-THF-L-glutamate  (cytosol)
   Genes: AWO_RS15285

130. methionyl aminopeptidase
   H2O + ala-L-glu-L <=> L-Glutamate + L-Alanine  (cytosol)
   Genes: AWO_RS16830 and AWO_RS14605

131. 4-Hydroxy-L-glutamate:2-oxoglutarate aminotransferase, EC 2.6.1.23
   2-Oxoglutarate + 4-Hydroxy-L-glutamate <=> L-Glutamate + 4-Hydroxy-2-oxoglutarate  (cytosol)
   Genes: AWO_RS06220 and AWO_RS04055 and AWO_RS17020 and AWO_RS07040 and AWO_RS15225 and AWO_RS08350

132. methionyl aminopeptidase
   H2O + ala-L-Thr-L <=> L-Alanine + L-Threonine  (cytosol)
   Genes: AWO_RS16830 and AWO_RS14605

133. aminopeptidase, EC 3.4.13.18
   H2O + Ala-Gln <=> L-Alanine + L-Glutamine  (cytosol)
   Genes: AWO_RS16830 and AWO_RS14605

134. aminopeptidase, EC 3.4.13.18
   H2O + ala-L-asp-L <=> L-Alanine + L-Aspartate  (cytosol)
   Genes: AWO_RS16830 and AWO_RS14605

135. aminopeptidase, EC 3.4.13.18
   H2O + Ala-His <=> L-Alanine + L-Histidine  (cytosol)
   Genes: AWO_RS16830 and AWO_RS14605

136. methionyl aminopeptidase
   H2O + H+ + met-L-ala-L <=> L-Alanine + L-Methionine  (cytosol)
   Genes: AWO_RS16830 and AWO_RS14605

137. aminopeptidase, EC 3.4.13.18
   H2O + Gly-Met <=> Glycine + L-Methionine  (cytosol)
   Genes: AWO_RS16830 and AWO_RS14605

138. Gly-Leu aminopeptidase, EC 3.4.11.2
   H2O + Gly-Leu <=> Glycine + L-Leucine  (cytosol)
   Genes: AWO_RS16830 and AWO_RS14605

139. methionyl aminopeptidase
   H2O + gly-asn-L <=> Glycine + L-Asparagine  (cytosol)
   Genes: AWO_RS16830 and AWO_RS14605

140. anteisopentadecanoyl-UDP-glucosyltransferase (monoglucosyl)
   UDP-glucose + 1,2-Dianteisopentadecanoyl-sn-glycerol <=> UDP + Monoglucosyl-1,2 dianteisopentadecanoylglycerol  (cytosol)
   Genes: AWO_RS08640

141. anteisopentadecanoyl-UDP-glucosyltransferase (diglucosyl)
   UDP-glucose + Monoglucosyl-1,2 dianteisopentadecanoylglycerol <=> UDP + Diglucosyl-1,2 dianteisopentadecanoylglycerol  (cytosol)
   Genes: AWO_RS08640

142. 4-methyl-pentanoyl-ACP:malonyl-[acyl-carrier-protein] C-acyltransferase (decarboxylating), EC 2.3.1.0
   Malonyl-acyl-carrierprotein- + 4-methyl-pentanoyl-ACP => CO2 + ACP + 6-methyl-3-oxo-heptanoyl-ACP  (cytosol)
   Genes: AWO_RS09870 and AWO_RS09895

143. 6-methyl-3-oxo-heptanoyl-ACP:NADP+ oxidoreductase, EC 1.1.1.0
   NADPH + H+ + 6-methyl-3-oxo-heptanoyl-ACP <=> NADP + 6-methyl-3-hydroxy-heptanoyl-ACP  (cytosol)
   Genes: AWO_RS09875 and AWO_RS09120 and AWO_RS16205 and AWO_RS06855 and AWO_RS11835 and AWO_RS12030 and AWO_RS06250 and AWO_RS12020 and AWO_RS06395 and AWO_RS09460

144. anteisoheptadecanoyl-UDP-glucosyltransferase (monoglucosyl)
   UDP-glucose + 1,2-Dianteisoheptadecanoyl-sn-glycerol <=> UDP + Monoglucosyl-1,2 dianteisoheptadecanoylglycerol  (cytosol)
   Genes: AWO_RS08640

145. anteisoheptadecanoyl-UDP-glucosyltransferase (diglucosyl)
   UDP-glucose + Monoglucosyl-1,2 dianteisoheptadecanoylglycerol <=> UDP + Diglucosyl-1,2 dianteisoheptadecanoylglycerol  (cytosol)
   Genes: AWO_RS08640

146. anteisoheptadecanoyl-lipoteichoic acid synthesis (n=24), linked, unsubstituted, EC 2.7.8.12
   24 CDPglycerol + Diglucosyl-1,2 dianteisoheptadecanoylglycerol => 24 CMP + 24 H+ + Anteisoheptadecanoyllipoteichoic acid (n=24), linked, unsubstituted  (cytosol)

147. anteisoheptadecanoyl-lipoteichoic acid synthesis (n=24), unlinked, D-alanine substituted
   24 ATP + 24 D-Alanine + Anteisoheptadecanoyllipoteichoic acid (n=24), linked, unsubstituted => 24 PPi + 24 AMP + 48 H+ + Anteisoheptadecanoyllipoteichoic acid (n=24), linked, D-alanine substituted  (cytosol)

148. anteisoheptadecanoyl-lipoteichoic acid synthesis (n=24), linked, glucose substituted, EC 2.4.1.52
   24 UDP-glucose + Anteisoheptadecanoyllipoteichoic acid (n=24), linked, unsubstituted => 24 UDP + Anteisoheptadecanoyllipoteichoic acid (n=24), linked, glucose substituted  (cytosol)

149. anteisoheptadecanoyl-lipoteichoic acid synthesis (n=24), linked, N-acetylglucosamine substituted, EC 2.7.8.-
   24 UDP-N-acetylglucosamine + Anteisoheptadecanoyllipoteichoic acid (n=24), linked, unsubstituted => 24 UDP + Anteisoheptadecanoyllipoteichoic acid (n=24), linked, N-acetyl-D-glucosamine  (cytosol)

150. 2-Acetolactate carboxy-lyase, EC 4.1.1.5
   H+ + ALCTT => CO2 + ACTN  (cytosol)
   Genes: AWO_RS10410

151. NAD kinase (dTTP), EC 2.7.1.23
   NAD + TTP <=> NADP + H+ + dTDP  (cytosol)
   Genes: AWO_RS06785

152. methionyl aminopeptidase
   H2O + gly-pro-L => Glycine + L-Proline  (cytosol)
   Genes: AWO_RS16830 and AWO_RS14605

153. (S)-2-methylbutanoyl-CoA:oxygen 2,3-oxidoreductase, EC 1.3.99.2
   O2 + 2 2-Methylbutyryl-CoA => 2 H2O + 2 Tiglyl-CoA  (cytosol)
   Genes: AWO_RS08095

154. FACOAL150(anteiso), EC 6.2.1.3
   ATP + CoA + fa4 => PPi + AMP + fa4coa  (cytosol)
   Genes: AWO_RS11840 and AWO_RS08090 and AWO_RS09625

155. 6-methyl-heptanoyl-ACP:malonyl-[acyl-carrier-protein] C-acyltransferase (decarboxylating), EC 2.3.1.0
   Malonyl-acyl-carrierprotein- + 6-methyl-heptanoyl-ACP => CO2 + ACP + 8-methyl-3-oxo-nonanoyl-ACP  (cytosol)
   Genes: AWO_RS09870 and AWO_RS09895

156. 8-methyl-3-oxo-nonanoyl-ACP:NADP+ oxidoreductase, EC 1.1.1.0
   NADPH + H+ + 8-methyl-3-oxo-nonanoyl-ACP <=> NADP + 8-methyl-3-hydroxy-nonanoyl-ACP  (cytosol)
   Genes: AWO_RS09875 and AWO_RS09120 and AWO_RS16205 and AWO_RS06855 and AWO_RS11835 and AWO_RS12030 and AWO_RS06250 and AWO_RS12020 and AWO_RS06395 and AWO_RS09460

157. pyruvate ferredoxin oxidoreductase, EC 1.2.7.1
   CO2 + Acetyl-CoA + H+ + Reducedferredoxin <=> CoA + Pyruvate + Oxidizedferredoxin  (cytosol)
   Genes: AWO_RS12520

158. 2-Acetolactate pyruvate-lyase (carboxylating), EC 2.2.1.6
   TPP + ALCTT <=> Pyruvate + 2-Hydroxyethyl-ThPP  (cytosol)
   Genes: AWO_RS11050 and AWO_RS07205 and AWO_RS11055

159. (S)-2-Aceto-2-hydroxybutanoate pyruvate-lyase (carboxylating), EC 2.2.1.6
   2-Oxobutyrate + 2-Hydroxyethyl-ThPP <=> TPP + 2-Aceto-2-hydroxybutanoate  (cytosol)
   Genes: AWO_RS11050 and AWO_RS07205 and AWO_RS11055

160. NCAIR synthetase and NCAIR mutase
   ATP + H2CO3 + AIR => ADP + Phosphate + H+ + 5'-Phosphoribosyl-4-carboxy-5-aminoimidazole  (cytosol)
   Genes: AWO_RS08405

161. 4-amino-5-hydroxymethyl-2-methylpyrimidine synthetase
   H2O + AIR <=> 0.5 O2 + Phosphate + H+ + Glycolaldehyde + Toxopyrimidine  (cytosol)
   Genes: AWO_RS07525 and AWO_RS07530 and AWO_RS00940

162. Acetyl-CoA:carbon-dioxide ligase (ADP-forming), EC 6.4.1.2
   Acetyl-CoA + Carboxybiotin-carboxyl-carrier protein => Malonyl-CoA + Holo-[carboxylase]  (cytosol)
   Genes: AWO_RS09850 and AWO_RS09845

163. guanylate kinase (GMP:dATP)
   H+ + dATP + GMP <=> GDP + dADP  (cytosol)
   Genes: AWO_RS11160

164. RNA transcription
   => RNA transcription  (cytosol)
   Genes: AWO_RS04615 and AWO_RS12505 and AWO_RS10935 and AWO_RS03100 and AWO_RS12245 and AWO_RS14570 and AWO_RS07020 and AWO_RS18245 and AWO_RS10895 and AWO_RS04610 and AWO_RS10010 and AWO_RS01510

165. isotetradecanoyl-UDP-glucosyltransferase (monoglucosyl)
   UDP-glucose + 1,2-Diisotetradecanoyl-sn-glycerol <=> UDP + Monoglucosyl-1,2 diisotetradecanoylglycerol  (cytosol)
   Genes: AWO_RS08640

166. isotetradecanoyl-UDP-glucosyltransferase (diglucosyl)
   UDP-glucose + Monoglucosyl-1,2 diisotetradecanoylglycerol <=> UDP + Diglucosyl-1,2 diisotetradecanoylglycerol  (cytosol)
   Genes: AWO_RS08640

167. aldehyde dehydrogenase (aminoacetaldehyde, NAD)
   H2O + NAD + Aminoacetaldehyde => NADH + Glycine + 2 H+  (cytosol)
   Genes: AWO_RS00370 and AWO_RS17265

168. aminopeptidase, EC 3.4.13.18
   H2O + Ala-Leu => L-Alanine + L-Leucine  (cytosol)
   Genes: AWO_RS16830 and AWO_RS14605

169. FACOAL170(anteiso), EC 6.2.1.3
   ATP + CoA + fa12 => PPi + AMP + fa12coa  (cytosol)
   Genes: AWO_RS11840 and AWO_RS08090 and AWO_RS09625

170. Protein biosynthesis
   => Protein biosynthesis  (cytosol)
   Genes: AWO_RS14665 and AWO_RS11260 and AWO_RS04325 and AWO_RS15315 and AWO_RS10265 and AWO_RS14770 and AWO_RS14670 and AWO_RS04990 and AWO_RS14695 and AWO_RS04760 and AWO_RS08625 and AWO_RS14585 and AWO_RS08535 and AWO_RS14580 and AWO_RS14675 and AWO_RS05525 and AWO_RS14710 and AWO_RS10235 and AWO_RS18175 and AWO_RS01545 and AWO_RS14625 and AWO_RS14690 and AWO_RS14620 and AWO_RS14630 and AWO_RS14655 and AWO_RS18130 and AWO_RS13180 and AWO_RS10240 and AWO_RS14640 and AWO_RS04750 and AWO_RS14775 and AWO_RS14535 and AWO_RS14565 and AWO_RS10330 and AWO_RS18165 and AWO_RS05535 and AWO_RS04625 and AWO_RS01555 and AWO_RS05530 and AWO_RS10950 and AWO_RS14700 and AWO_RS14660 and AWO_RS11215 and AWO_RS14705 and AWO_RS14715 and AWO_RS10910 and AWO_RS10045 and AWO_RS01885 and AWO_RS06730 and AWO_RS14685 and AWO_RS14680 and AWO_RS01550 and AWO_RS10155 and AWO_RS10260 and AWO_RS10290 and AWO_RS15235 and AWO_RS05505 and AWO_RS14635 and AWO_RS11100 and AWO_RS14720 and AWO_RS10890 and AWO_RS09985 and AWO_RS14540 and AWO_RS13665 and AWO_RS11140 and AWO_RS10340 and AWO_RS14575 and AWO_RS04630 and AWO_RS14645 and AWO_RS14590 and AWO_RS18250 and AWO_RS18150 and AWO_RS14650

171. stearoyl-UDP-glucosyltransferase (monoglucosyl)
   UDP-glucose + 1,2-Diacyl-sn-glycerol dioctadecanoyl <=> UDP + Monoglucosyl-1,2 distearoylglycerol  (cytosol)
   Genes: AWO_RS08640

172. stearoyl-UDP-glucosyltransferase (diglucosyl)
   UDP-glucose + Monoglucosyl-1,2 distearoylglycerol <=> UDP + Diglucosyl-1,2 distearoylglycerol  (cytosol)
   Genes: AWO_RS08640

173. stearoyl-lipoteichoic acid synthesis (n=24), linked, unsubstituted, EC 2.7.8.12
   24 CDPglycerol + Diglucosyl-1,2 distearoylglycerol => 24 CMP + 24 H+ + Stearoyllipoteichoic acid (n=24), linked, unsubstituted  (cytosol)

174. stearoyl-lipoteichoic acid synthesis (n=24), linked, N-acetylglucosamine substituted, EC 2.7.8.-
   24 UDP-N-acetylglucosamine + Stearoyllipoteichoic acid (n=24), linked, unsubstituted => 24 UDP + Stearoyllipoteichoic acid (n=24), linked, N-acetyl-D-glucosamine  (cytosol)

175. stearoyl-lipoteichoic acid synthesis (n=24), linked, glucose substituted, EC 2.4.1.52
   24 UDP-glucose + Stearoyllipoteichoic acid (n=24), linked, unsubstituted => 24 UDP + Stearoyllipoteichoic acid (n=24), linked, glucose substituted  (cytosol)

176. stearoyl-lipoteichoic acid synthesis (n=24), unlinked, D-alanine substituted
   24 ATP + 24 D-Alanine + Stearoyllipoteichoic acid (n=24), linked, unsubstituted => 24 PPi + 24 AMP + 48 H+ + Stearoyllipoteichoic acid (n=24), linked, D-alanine substituted  (cytosol)

177. 12-methyl-tridecanoyl-ACP:malonyl-[acyl-carrier-protein] C-acyltransferase (decarboxylating), EC 2.3.1.0
   Malonyl-acyl-carrierprotein- + 12-methyl-tridecanoyl-ACP => CO2 + ACP + 14-methyl-3-oxo-pentadecanoyl-ACP  (cytosol)
   Genes: AWO_RS09870 and AWO_RS09895

178. 14-methyl-3-oxo-pentadecanoyl-ACP:NADP+ oxidoreductase, EC 1.1.1.0
   NADPH + H+ + 14-methyl-3-oxo-pentadecanoyl-ACP <=> NADP + 14-methyl-3-hydroxy-pentadecanoyl-ACP  (cytosol)
   Genes: AWO_RS09875 and AWO_RS09120 and AWO_RS16205 and AWO_RS06855 and AWO_RS12030 and AWO_RS11835 and AWO_RS06250 and AWO_RS12020 and AWO_RS06395 and AWO_RS09460

179. isoheptadecanoyl-UDP-glucosyltransferase (monoglucosyl)
   UDP-glucose + 1,2-Diisoheptadecanoyl-sn-glycerol <=> UDP + Monoglucosyl-1,2 diisoheptadecanoylglycerol  (cytosol)
   Genes: AWO_RS08640

180. isoheptadecanoyl-UDP-glucosyltransferase (diglucosyl)
   UDP-glucose + Monoglucosyl-1,2 diisoheptadecanoylglycerol <=> UDP + Diglucosyl-1,2 diisoheptadecanoylglycerol  (cytosol)
   Genes: AWO_RS08640

181. isoheptadecanoyl-lipoteichoic acid synthesis (n=24), linked, unsubstituted, EC 2.7.8.12
   24 CDPglycerol + Diglucosyl-1,2 diisoheptadecanoylglycerol => 24 CMP + 24 H+ + Isoheptadecanoyllipoteichoic acid (n=24), linked, unsubstituted  (cytosol)

182. isoheptadecanoyl-lipoteichoic acid synthesis (n=24), linked, N-acetylglucosamine substituted, EC 2.7.8.-
   24 UDP-N-acetylglucosamine + Isoheptadecanoyllipoteichoic acid (n=24), linked, unsubstituted => 24 UDP + Isoheptadecanoyllipoteichoic acid (n=24), linked, N-acetyl-D-glucosamine  (cytosol)

183. isoheptadecanoyl-lipoteichoic acid synthesis (n=24), unlinked, D-alanine substituted
   24 ATP + 24 D-Alanine + Isoheptadecanoyllipoteichoic acid (n=24), linked, unsubstituted => 24 PPi + 24 AMP + 48 H+ + Isoheptadecanoyllipoteichoic acid (n=24), linked, D-alanine substituted  (cytosol)

184. isoheptadecanoyl-lipoteichoic acid synthesis (n=24), linked, glucose substituted, EC 2.4.1.52
   24 UDP-glucose + Isoheptadecanoyllipoteichoic acid (n=24), linked, unsubstituted => 24 UDP + Isoheptadecanoyllipoteichoic acid (n=24), linked, glucose substituted  (cytosol)

185. 2-Acetolactate methylmutase, EC 5.4.99.3
   ALCTT <=> 2-Oxo-3-hydroxyisovalerate  (cytosol)
   Genes: AWO_RS07170

186. 3-Oxooctodecanoyl-ACP:malonyl-[acyl-carrier-protein] C-acyltransferase (decarboxylating), EC 2.3.1.0
   hexadecanoyl-acp + Malonyl-acyl-carrierprotein- => CO2 + ACP + 3-Oxooctodecanoyl-ACP  (cytosol)
   Genes: AWO_RS09870 and AWO_RS09895

187. 3-Hydroxyoctodecanoyl-ACP:NADP+ oxidoreductase, EC 1.1.1.0
   NADPH + H+ + 3-Oxooctodecanoyl-ACP <=> NADP + 3-Hydroxyoctodecanoyl-ACP  (cytosol)
   Genes: AWO_RS09875 and AWO_RS09120 and AWO_RS16205 and AWO_RS06855 and AWO_RS11835 and AWO_RS12030 and AWO_RS06250 and AWO_RS12020 and AWO_RS06395 and AWO_RS09460

188. rxn04132
   H2O + 5-Hydroxyisourate => CO2 + H+ + (R)-Allantoin  (cytosol)

189. FACOAL140(ISO), EC 6.2.1.3
   ATP + CoA + fa1 => PPi + AMP + fa1coa  (cytosol)
   Genes: AWO_RS11840 and AWO_RS08090 and AWO_RS09625

190. beta-glucosidase (methyl-alpha-D-glucoside), EC 3.2.1.21
   H2O + alpha-Methyl-D-glucoside <=> D-Glucose + Methanol  (cytosol)
   Genes: AWO_RS08445

191. beta-glucosidase, EC 3.2.1.21
   H2O + beta-Methylglucoside <=> D-Glucose + Methanol  (cytosol)
   Genes: AWO_RS08445

192. Glycerone phosphate phosphohydrolase (alkaline optimum), EC 3.1.3.1, 3.1.3.2
   H2O + Glycerone-phosphate => Phosphate + Glycerone  (cytosol)
   Genes: AWO_RS03565 and AWO_RS18595

193. glycerol-3-phosphate: acyl-coa acyltransferase (16:0), EC 2.3.1.15
   H+ + Glycerol-3-phosphate + Palmitoyl-CoA => CoA + 1-hexadecanoyl-sn-glycerol 3-phosphate  (cytosol)
   Genes: AWO_RS10945 and AWO_RS10130

194. palmitoyl-1-acylglycerol-3-phosphate O-acyltransferase, EC 2.3.1.51
   Palmitoyl-CoA + 1-hexadecanoyl-sn-glycerol 3-phosphate => CoA + 1,2-dihexadecanoyl-sn-glycerol 3-phosphate  (cytosol)
   Genes: AWO_RS04955

195. FACOAL170(ISO), EC 6.2.1.3
   ATP + CoA + fa11 => PPi + AMP + fa11coa  (cytosol)
   Genes: AWO_RS11840 and AWO_RS08090 and AWO_RS09625

196. D-glucose-6-phosphate aldose-ketose-isomerase, EC 5.3.1.9
   D-glucose-6-phosphate <=> D-fructose-6-phosphate  (cytosol)
   Genes: AWO_RS12570

197. isohexadecanoyl-UDP-glucosyltransferase (monoglucosyl)
   UDP-glucose + 1,2-Diisohexadecanoyl-sn-glycerol <=> UDP + Monoglucosyl-1,2 diisohexadecanoylglycerol  (cytosol)
   Genes: AWO_RS08640

198. isohexadecanoyl-UDP-glucosyltransferase (diglucosyl)
   UDP-glucose + Monoglucosyl-1,2 diisohexadecanoylglycerol <=> UDP + Diglucosyl-1,2 diisohexadecanoylglycerol  (cytosol)
   Genes: AWO_RS08640

199. palmitoyl-UDP-glucosyltransferase (monoglucosyl)
   UDP-glucose + 1,2-Diacyl-sn-glycerol dihexadecanoyl <=> UDP + Monoglucosyl-1,2 dipalmitoylglycerol  (cytosol)
   Genes: AWO_RS08640

200. palmitoyl-UDP-glucosyltransferase (diglucosyl)
   UDP-glucose + Monoglucosyl-1,2 dipalmitoylglycerol <=> UDP + Diglucosyl-1,2 dipalmitoylglycerol  (cytosol)
   Genes: AWO_RS08640

201. FACOAL150(ISO), EC 6.2.1.3
   ATP + CoA + fa3 => PPi + AMP + fa3coa  (cytosol)
   Genes: AWO_RS11840 and AWO_RS08090 and AWO_RS09625

202. Dihydrolipoamide:NAD+ oxidoreductase, EC 1.8.1.4
   NAD + Dihydrolipoamide <=> NADH + H+ + Lipoamide  (cytosol)
   Genes: (AWO_RS15105 and AWO_RS12045 and AWO_RS04725 and AWO_RS06465) or AWO_RS00895

203. 1,4-alpha-glucan-branching enzyme
   Phosphate + Glycogen <=> Glucose-1-phosphate + glycogen(n-1)  (cytosol)
   Genes: AWO_RS01785 and AWO_RS01810

204. rxn04133
   H2O + 5-Hydroxyisourate => CO2 + H+ + Allantoin  (cytosol)

205. isopentadecanoyl-UDP-glucosyltransferase (monoglucosyl)
   UDP-glucose + 1,2-Diisopentadecanoyl-sn-glycerol <=> UDP + Monoglucosyl-1,2 diisopentadecanoylglycerol  (cytosol)
   Genes: AWO_RS08640

206. isopentadecanoyl-UDP-glucosyltransferase (diglucosyl)
   UDP-glucose + Monoglucosyl-1,2 diisopentadecanoylglycerol <=> UDP + Diglucosyl-1,2 diisopentadecanoylglycerol  (cytosol)
   Genes: AWO_RS08640

207. Acetamide amidohydrolase, EC 3.5.1.4
   H2O + Acetamide => NH3 + Acetate  (cytosol)
   Genes: AWO_RS03625

208. 8-methyl-nonanoyl-ACP:malonyl-[acyl-carrier-protein] C-acyltransferase (decarboxylating), EC 2.3.1.0
   Malonyl-acyl-carrierprotein- + 8-methyl-nonanoyl-ACP => CO2 + ACP + 10-methyl-3-oxo-undecanoyl-ACP  (cytosol)
   Genes: AWO_RS09870 and AWO_RS09895

209. 10-methyl-3-oxo-undecanoyl-ACP:NADP+ oxidoreductase, EC 1.1.1.0
   NADPH + H+ + 10-methyl-3-oxo-undecanoyl-ACP <=> NADP + 10-methyl-3-hydroxy-undecanoyl-ACP  (cytosol)
   Genes: AWO_RS09875 and AWO_RS09120 and AWO_RS16205 and AWO_RS06855 and AWO_RS11835 and AWO_RS12030 and AWO_RS06250 and AWO_RS12020 and AWO_RS06395 and AWO_RS09460

210. myristoyl-UDP-glucosyltransferase (monoglucosyl)
   UDP-glucose + 1,2-Diacyl-sn-glycerol ditetradecanoyl <=> UDP + Monoglucosyl-1,2 dimyristoylglycerol  (cytosol)
   Genes: AWO_RS08640

211. myristoyl-UDP-glucosyltransferase (diglucosyl)
   UDP-glucose + Monoglucosyl-1,2 dimyristoylglycerol <=> UDP + Diglucosyl-1,2 dimyristoylglycerol  (cytosol)
   Genes: AWO_RS08640

212. hydrogen peroxide reductase (thioredoxin), EC 1.11.1.-
   H2O2 + trdrd => 2 H2O + trdox  (cytosol)
   Genes: AWO_RS18080 and AWO_RS02575 and AWO_RS18125

213. Cystathionine L-homocysteine-lyase (deaminating), EC 4.4.1.8
   H2O + Cystathionine => NH3 + Pyruvate + Homocysteine  (cytosol)
   Genes: AWO_RS17530

214. 2-Methylpropanoyl-CoA:oxygen 2,3-oxidoreductase, EC 1.3.99.2
   O2 + 2 Isobutyryl-CoA => 2 H2O + 2 Methacrylyl-CoA  (cytosol)
   Genes: AWO_RS08095

215. 10-methyl-undecanoyl-ACP:malonyl-[acyl-carrier-protein] C-acyltransferase (decarboxylating), EC 2.3.1.0
   Malonyl-acyl-carrierprotein- + 10-methyl-undecanoyl-ACP => CO2 + ACP + 12-methyl-3-oxo-tridecanoyl-ACP  (cytosol)
   Genes: AWO_RS09870 and AWO_RS09895

216. 12-methyl-3-oxo-tridecanoyl-ACP:NADP+ oxidoreductase, EC 1.1.1.0
   NADPH + H+ + 12-methyl-3-oxo-tridecanoyl-ACP <=> NADP + 12-methyl-3-hydroxy-tridecanoyl-ACP  (cytosol)
   Genes: AWO_RS09875 and AWO_RS09120 and AWO_RS16205 and AWO_RS06855 and AWO_RS11835 and AWO_RS12030 and AWO_RS06250 and AWO_RS12020 and AWO_RS06395 and AWO_RS09460

217. rxn12008, EC 2.5.1.-
   Isopentenyldiphosphate + all-trans-Heptaprenyl diphosphate => PPi + H+ + Farnesylfarnesylgeraniol  (cytosol)

218. TECA4S
   H2O + 30 UDP-glucose + 30 UDP-N-acetyl-D-galactosamine => 30 UDP + 30 H+ + 30 UMP + tcam  (cytosol)

219. S-Adenosyl-L-methionine hydrolase, EC 3.3.1.2
   H+ + 5-Methylthioadenosine + L-Homoserine => H2O + S-Adenosyl-L-methionine  (cytosol)

220. 4-hydroxy-benzyl-alcohol dehydrogenase
   NAD + 4-Hydroxy-benzylalcohol => NADH + H+ + p-Hydroxybenzaldehyde  (cytosol)

221. 2-octaprenylphenol hydroxylase
   O2 + 2 2-Octaprenylphenol => 2 2-Octaprenyl-6-hydroxyphenol  (cytosol)

222. 2-octaprenyl-6-methoxyphenol hydroxylase
   O2 + 2-Octaprenyl-6-methoxyphenol => H2O + 2-Octaprenyl-6-methoxy-1,4-benzoquinone  (cytosol)

223. CDP-glycerol:poly(glycerophosphate) glycerophosphotransferase, EC 2.7.8.12
   45 CDPglycerol + N-Acetyl-beta-D-mannosaminyl-1,4-N-acetyl-D- glucosaminyldiphosphoundecaprenol => 45 CMP + 45 H+ + Prenol-45n teichoic acid  (cytosol)

224. D-alanine-poly(phosphoribitol) ligase, EC 6.1.1.13
   45 ATP + 45 D-Alanine + Prenol-45n teichoic acid => 45 PPi + 45 AMP + 90 H+ + Prenol-45n teichoic acid-alanine substituted  (cytosol)

225. Poly(glycerol-phosphate) alpha-glucosyltransferase, EC 2.4.1.52
   45 UDP-glucose + Prenol-45n teichoic acid => 45 UDP + Prenol-45n teichoic acid-glucose substituted  (cytosol)